2019_23_04_model (nhungpham1707/Cutaneo_GEM): Fatty acid synthesis in cytosol
Organism: an organism or community that the file does not name
6 reactions and 5 genes.
The model file names no subsystems; reactions are grouped by the subsystem or pathway that their identifiers have in BiGG, VMH, KEGG or MetaCyc, so a group may be only a fragment of its pathway.

1. fatty acyl-ACP synthase (n-C8:0ACP),lumped reaction) in cytosol (R04959_lumped)
   acetyl-[acyl-carrier protein] + 3 carboxyacetyl-[acyl-carrier protein] + 6 NADPH + 9 H+ => 3 CO2 + 6 NADP(+) + 3 H2O + 3 acyl-carrier protein + octanoyl-[acyl-carrier protein]  (cytosol)
   Genes: g2870.t1 and g5734.t1 and g570.t1 and g5733.t1

2. fatty acyl-ACP synthase (n-C10:0ACP) in cytosol (R04960_R04534_R04535_R04962)
   carboxyacetyl-[acyl-carrier protein] + 2 NADPH + 2 H+ + octanoyl-[acyl-carrier protein] => CO2 + 2 NADP(+) + H2O + acyl-carrier protein + decanoyl-[acyl-carrier protein]  (cytosol)
   Genes: g2870.t1 and g5734.t1 and g570.t1 and g5733.t1

3. fatty acyl-ACP synthase (n-C12:0ACP) in cytosol (R04963_R04964_R04965_R04725)
   carboxyacetyl-[acyl-carrier protein] + 2 NADPH + 2 H+ + decanoyl-[acyl-carrier protein] => CO2 + lauroyl-[acyl-carrier protein] + 2 NADP(+) + H2O + acyl-carrier protein  (cytosol)
   Genes: g2870.t1 and g5734.t1 and g570.t1 and g5733.t1

4. fatty acyl-ACP synthase (n-C14:0ACP) in cytosol (R04726_R04566_R04568_R04967)
   carboxyacetyl-[acyl-carrier protein] + lauroyl-[acyl-carrier protein] + 2 NADPH + 2 H+ => CO2 + myristoyl-[acyl-carrier protein] + 2 NADP(+) + H2O + acyl-carrier protein  (cytosol)
   Genes: g2870.t1 and g5734.t1 and g570.t1 and g5733.t1

5. fatty acyl-ACP synthase (n-C16:0ACP) in cytosol (R04968_R04543_R04544_R04970)
   carboxyacetyl-[acyl-carrier protein] + myristoyl-[acyl-carrier protein] + 2 NADPH + 2 H+ => CO2 + 2 NADP(+) + palmitoyl-[acyl-carrier protein] + H2O + acyl-carrier protein  (cytosol)
   Genes: g2870.t1 and g5734.t1 and g570.t1 and g5733.t1

6. fatty acyl-CoA hydrolase (R01274_c0)
   palmitoyl-CoA + H2O => CoA + palmitate  (cytosol)
   Genes: g994.t1

Genes: g2870.t1, g5734.t1, g570.t1, g5733.t1, g994.t1